One subsystem of Gut microbiome atlas model msp_0654, a genome-scale metabolic model of Firmicutes bacterium CAG:103 (metagenomic species pangenome msp_0654): 18 reactions.
The model file names no subsystems; reactions are grouped by the subsystem or pathway that their identifiers have in BiGG, VMH, KEGG or MetaCyc, so a group may be only a fragment of its pathway.

reaction | equation | compartment | EC | gene rule | PMID
L-Tyrosine:tRNA(Tyr) ligase (AMP-forming) | ATP + H+ + L-Tyrosine + tRNA(Tyr) → PPi + AMP + L-Tyrosyl-tRNA(Tyr) | cytosol | 6.1.1.1 | - | -
L-Alanine:tRNA(Ala) ligase (AMP-forming) | ATP + L-Alanine + H+ + tRNA(Ala) → PPi + AMP + L-Alanyl-tRNA | cytosol | 6.1.1.7 | - | -
L-Arginine:tRNA(Arg) ligase (AMP-forming) | ATP + L-Arginine + H+ + tRNA(Arg) → PPi + AMP + L-Arginyl-tRNA | cytosol | 6.1.1.19 | - | -
L-Asparagine:tRNA(Asn) ligase (AMP-forming) | ATP + H+ + L-Asparagine + tRNA(Asn) → PPi + AMP + Asn-tRNA(Asn) | cytosol | 6.1.1.22 | - | -
L-Cysteine:tRNA(Cys) ligase (AMP-forming) | ATP + H+ + L-Cysteine + tRNA(Cys) → PPi + AMP + L-Cysteinyl-tRNA(Cys) | cytosol | 6.1.1.16 | - | -
L-Glutamine:tRNA(Gln) ligase (AMP-forming) | ATP + L-Glutamine + H+ + tRNA(Gln) → PPi + AMP + Gln-tRNA(Gln) | cytosol | 6.1.1.18 | - | -
Glycine:tRNA(Gly) ligase (AMP-forming) | ATP + Glycine + H+ + tRNA(Gly) → PPi + AMP + Glycyl-tRNA(Gly) | cytosol | 6.1.1.14 | - | -
L-Histidine:tRNA(His) ligase (AMP-forming) | ATP + H+ + L-Histidine + tRNA(His) → PPi + AMP + L-Histidyl-tRNA(His) | cytosol | 6.1.1.21 | - | -
L-Isoleucine:tRNA(Ile) ligase (AMP-forming) | ATP + H+ + L-Isoleucine + tRNA(Ile) → PPi + AMP + L-Isoleucyl-tRNA(Ile) | cytosol | 6.1.1.5 | - | -
L-Leucine:tRNA(Leu) ligase (AMP-forming) | ATP + H+ + L-Leucine + tRNA(Leu) → PPi + AMP + L-Leucyl-tRNA | cytosol | 6.1.1.4 | - | -
L-Methionine:tRNAMet ligase (AMP-forming) | ATP + L-Methionine + H+ + tRNA(Met) → PPi + AMP + L-Methionyl-tRNA | cytosol | 6.1.1.10 | - | -
L-Phenylalanine:tRNA(Ala) ligase (AMP-forming) | ATP + L-Phenylalanine + H+ + tRNA(Phe) → PPi + AMP + L-Phenylalanyl-tRNA(Phe) | cytosol | 6.1.1.20 | - | -
L-Proline:tRNA(Pro) ligase (AMP-forming) | ATP + H+ + L-Proline + tRNA(Pro) → PPi + AMP + L-Prolyl-tRNA(Pro) | cytosol | 6.1.1.15 | - | -
L-Serine:tRNA(Ser) ligase (AMP-forming) | ATP + L-Serine + tRNA(Ser) → PPi + AMP + L-Seryl-tRNA(Ser) | cytosol | 6.1.1.11 | - | -
L-Threonine:tRNA(Thr) ligase (AMP-forming) | ATP + L-Threonine + tRNA(Thr) → PPi + AMP + L-Threonyl-tRNA(Thr) | cytosol | 6.1.1.3 | - | -
L-Tryptophan -tRNA(Trp) ligase (AMP-forming) | ATP + L-Tryptophan + H+ + tRNA(Trp) → PPi + AMP + L-Tryptophanyl-tRNA(Trp) | cytosol | 6.1.1.2 | - | -
L-Valine:tRNAVal ligase (AMP-forming) | ATP + H+ + L-Valine + tRNA(Val) → PPi + AMP + L-Valyl-tRNA(Val) | cytosol | 6.1.1.9 | - | -
L-Aspartate:tRNA(Asp) ligase (AMP-forming) | ATP + L-Aspartate + H+ + tRNA(Asp) → PPi + AMP + L-Aspartyl-tRNA(Asp) | cytosol | 6.1.1.12, 6.1.1.23 | - | -

Subsystem: Aminoacyl-tRNA biosynthesis